One subsystem of iRH830_famine.smbl (St659/SodalisFBAEvolution), a genome-scale metabolic model of an organism or community that the file does not name: 21 reactions.
The model file names no subsystems; reactions are grouped by the subsystem or pathway that their identifiers have in BiGG, VMH, KEGG or MetaCyc, so a group may be only a fragment of its pathway.

- D-Glycerate 2-phosphate <-> H2O + Phosphoenolpyruvate in the cytosol. Enolase (EC 4.2.1.11), no gene assigned.
- ADP C10H12N5O10P2 + H+ + Phosphoenolpyruvate -> ATP C10H12N5O13P3 + Pyruvate in the cytosol. Pyruvate kinase (EC 2.7.1.40), no gene assigned.
- CoA + NAD+ + Pyruvate -> Acetyl-CoA + CO2 + NADH in the cytosol. Pyruvate dehydrogenase (EC 1.2.1, 1.2.1.51, 1.2.4.1), no gene assigned.
- ATP C10H12N5O13P3 + H2O + Pyruvate -> AMP C10H12N5O7P + 2 H+ + Phosphoenolpyruvate + Phosphate in the cytosol. Phosphoenolpyruvate synthase (EC 2.7.9.2), no gene assigned.
- D-Glycerate 2-phosphate <-> 3-Phospho-D-glycerate in the cytosol. Phosphoglycerate mutase (EC 5.4.2.1, 5.4.2.11, 5.4.2.12), no gene assigned.
- 3-Phospho-D-glycerate + ATP C10H12N5O13P3 <-> 3-Phospho-D-glyceroyl phosphate + ADP C10H12N5O10P2 in the cytosol. Phosphoglycerate kinase (EC 2.7.2.3), no gene assigned.
- Glyceraldehyde 3-phosphate + NAD+ + Phosphate <-> 3-Phospho-D-glyceroyl phosphate + H+ + NADH in the cytosol. Glyceraldehyde-3-phosphate dehydrogenase (EC 1.2.1.12, 1.2.1.59), no gene assigned.
- D-Fructose 6-phosphate <-> Dihydroxyacetone + Glyceraldehyde 3-phosphate in the cytosol. Fructose 6-phosphate aldolase (EC 4.1.2), no gene assigned.
- D-Fructose 1,6-bisphosphate <-> Dihydroxyacetone phosphate + Glyceraldehyde 3-phosphate in the cytosol. Fructose-bisphosphate aldolase (EC 4.1.2.13), no gene assigned.
- Dihydroxyacetone phosphate <-> Glyceraldehyde 3-phosphate in the cytosol. Triose-phosphate isomerase (EC 5.3.1.1), no gene assigned.
- D-Fructose 1,6-bisphosphate + H2O -> D-Fructose 6-phosphate + Phosphate in the cytosol. Fructose-bisphosphatase (EC 3.1.3.11), no gene assigned.
- ATP C10H12N5O13P3 + D-Fructose 6-phosphate -> ADP C10H12N5O10P2 + D-Fructose 1,6-bisphosphate + H+ in the cytosol. Phosphofructokinase (EC 2.7.1.11), no gene assigned.
- D-Glucose 6-phosphate <-> D-Fructose 6-phosphate in the cytosol. Glucose-6-phosphate isomerase (EC 5.3.1.9), no gene assigned.
- D-Glucose 1-phosphate + H2O -> D-Glucose + Phosphate in the cytosol. Glucose-1-phosphatase (EC 3.1.3.10), no gene assigned.
- ATP C10H12N5O13P3 + D-Glucose -> ADP C10H12N5O10P2 + D-Glucose 6-phosphate + H+ in the cytosol. Hexokinase (D-glucose:ATP) (EC 2.7.1.1, 2.7.1.2), no gene assigned.
- Glycogen C6H10O5 -> Branching glycogen in the cytosol. 1,4-alpha-glucan branching enzyme (glycogen -> bglycogen) (EC 2.4.1.18), no gene assigned.
- Branching glycogen + Phosphate -> D-Glucose 1-phosphate in the cytosol. Glycogen phosphorylase (EC 2.4.1.1), no gene assigned.
- ATP C10H12N5O13P3 + D-Glucose 1-phosphate + H+ -> ADPglucose C16H23N5O15P2 + Diphosphate in the cytosol. Glucose-1-phosphate adenylyltransferase (EC 2.7.7.27), no gene assigned.
- ADPglucose C16H23N5O15P2 -> ADP C10H12N5O10P2 + Glycogen C6H10O5 + H+ in the cytosol. Glycogen synthase (ADPGlc) (EC 2.4.1.21), no gene assigned.
- Glycogen C6H10O5 + Phosphate -> D-Glucose 1-phosphate in the cytosol. Glycogen phosphorylase, no gene assigned.
- Branching glycogen -> Glycogen C6H10O5 in the cytosol. Glycogen debranching enzyme (bglycogen -> glycogen) (EC 2.4.1.18), no gene assigned.

Subsystem: Glycolysis / Gluconeogenesis